One subsystem of iY75_1357 (pascalaldo/bigg_models_data), a genome-scale metabolic model of an organism or community that the file does not name: 18 reactions and 18 genes.
The model file names no subsystems; reactions are grouped by the subsystem or pathway that their identifiers have in BiGG, VMH, KEGG or MetaCyc, so a group may be only a fragment of its pathway.

reaction | equation | compartment | EC | gene rule | PMID
aspartate kinase | L-Aspartate + ATP <-> 4-Phospho-L-aspartate + ADP | cytosol | 2.7.2.4 | Y75_p0002 or Y75_p3247 or Y75_p3911 | -
aspartate-semialdehyde dehydrogenase | L-Aspartate 4-semialdehyde + NADP+ + Phosphate <-> 4-Phospho-L-aspartate + H+ + NADPH | cytosol | 1.2.1.11 | Y75_p3744 | -
L-allo-threonine dehydrogenase | L-Allo-threonine + NADP+ <-> L-2-Amino-3-oxobutanoate + H+ + NADPH | cytosol | 1.1.1.381 | Y75_p1514 | -
L-2-amino-3-oxobutanoate decarboxylation (spontaneous) | L-2-Amino-3-oxobutanoate + H+ -> Aminoacetone + CO2 | cytosol | 1.1.1.381 | none (spontaneous) | -
aminopropanol dehydrogenase reversible | Aminoacetone + H+ + NADH <-> 1-Aminopropan-2-ol + NAD+ | cytosol | 1.1.1.75, 2.3.1.37 | Y75_p3242 | -
homoserine dehydrogenase (NADPH) | L-Homoserine + NADP+ <-> L-Aspartate 4-semialdehyde + H+ + NADPH | cytosol | 1.1.1.3 | Y75_p3247 or Y75_p0002 | -
dihydrodipicolinate synthase | L-Aspartate 4-semialdehyde + Pyruvate -> 2,3-Dihydrodipicolinate + 2 H2O + H+ | cytosol | - | Y75_p2431 | -
dihydrodipicolinate reductase (NADPH) | 2,3-Dihydrodipicolinate + H+ + NADPH -> NADP+ + 2,3,4,5-Tetrahydrodipicolinate | cytosol | 1.3.1.26 | Y75_p0031 | -
tetrahydrodipicolinate succinylase | H2O + Succinyl-CoA + 2,3,4,5-Tetrahydrodipicolinate -> CoA + N-Succinyl-2-L-amino-6-oxoheptanedioate | cytosol | 2.3.1.117 | Y75_p0162 | -
succinyldiaminopimelate transaminase | 2-Oxoglutarate + N-Succinyl-LL-2,6-diaminoheptanedioate <-> L-Glutamate + N-Succinyl-2-L-amino-6-oxoheptanedioate | cytosol | 2.6.1.17 | Y75_p3816 | -
homoserine kinase | ATP + L-Homoserine -> ADP + H+ + O-Phospho-L-homoserine | cytosol | 2.7.1.39 | Y75_p0003 | -
threonine synthase | H2O + O-Phospho-L-homoserine -> Phosphate + L-Threonine | cytosol | 4.2.3.1 | Y75_p0004 | -
phospho-L-threonine phosphatase (periplasmic) | H2O + L-Threonine O-3-phosphate -> Phosphate + L-Threonine | periplasm | 3.1.3 | Y75_p3942 | -
succinyl-diaminopimelate desuccinylase | H2O + N-Succinyl-LL-2,6-diaminoheptanedioate -> LL-2,6-Diaminoheptanedioate + Succinate | cytosol | 3.5.1.18 | Y75_p2424 | -
diaminopimelate epimerase | LL-2,6-Diaminoheptanedioate <-> meso-2,6-Diaminoheptanedioate | cytosol | 5.1.1.7 | Y75_p3368 | -
diaminopimelate decarboxylase | meso-2,6-Diaminoheptanedioate + H+ -> CO2 + L-Lysine | cytosol | 4.1.1.20 | Y75_p2772 | -
lysine decarboxylase | H+ + L-Lysine -> 1,5-Diaminopentane + CO2 | cytosol | 4.1.1.18 | Y75_p0182 | -
lysine 2,3-aminomutase | L-Lysine -> (3S)-3,6-Diaminohexanoate | cytosol | 5.4.3.2 | Y75_p4033 | -

Subsystem: Threonine and Lysine Metabolism